One subsystem of Path2Models BMID000000142355, a genome-scale metabolic model of Faecalibacterium prausnitzii SL3/3: 61 reactions and 41 genes.
The model assigns no subsystems; reactions are grouped by the KEGG pathway of their KEGG reaction, so a group may be only a fragment of its pathway. Arrows are two-way because the pipeline did not curate directions.

reaction | equation | compartment | EC | gene rule | PMID
ATP:UMP phosphotransferase | UDP + ADP <=> ATP + UMP(2-) | intracellular | 2.7.4.14, 2.7.4.22, 2.7.4.25, 2.7.4.4 | FPR_24360 or FPR_02100 | -
UMP:diphosphate phospho-alpha-D-ribosyltransferase | uracil + 5-phosphoribosyl diphosphate <=> diphosphate(3-) + UMP(2-) | intracellular | 2.4.2.9 | FPR_06040 | -
Orotidine-5'-phosphate:diphosphate phospho-alpha-D-ribosyl-transferase | orotate + 5-phosphoribosyl diphosphate <=> diphosphate(3-) + orotidine 5'-phosphate(3-) | intracellular | 2.4.2.10 | FPR_16810 or FPR_18380 | -
UTP:RNA uridylyltransferase | diphosphate(3-) + A 3'-phosphopolynucleotide <=> UTP (3-) + A 3'-phosphopolynucleotide | intracellular | 2.7.7.48, 2.7.7.52, 2.7.7.6 | FPR_11760 or FPR_29690 or FPR_29700 | -
polyribonucleotide:phosphate uridylyltransferase | UDP + A 3'-phosphopolynucleotide <=> A 3'-phosphopolynucleotide + phosphate | intracellular | 2.7.7.8 | FPR_05180 | -
CTP:RNA cytidylyltransferase (DNA-directed) | A 3'-phosphopolynucleotide + CTP(3-) <=> diphosphate(3-) + A 3'-phosphopolynucleotide | intracellular | 2.7.7.48, 2.7.7.6 | FPR_11760 or FPR_29690 or FPR_29700 | -
polyribonucleotide:phosphate cytidylyltransferase | CDP + A 3'-phosphopolynucleotide <=> A 3'-phosphopolynucleotide + phosphate | intracellular | 2.7.7.8 | FPR_05180 | -
Deoxycytidine triphosphate:DNA deoxynucleotidyltransferase (DNA-directed) | diphosphate(3-) + DNA <=> dCTP(3-) + DNA | intracellular | 2.7.7.7 | FPR_04940 or FPR_06720 or FPR_09290 or FPR_28100 or FPR_31080 | -
dCTP:uridine 5'-phosphotransferase | 2 H(+) + dCDP + UMP(2-) <=> uridine + dCTP(3-) | intracellular | 2.7.1.48 | FPR_13360 or FPR_27720 | -
dCTP:cytidine 5'-phosphotransferase | 2 H(+) + CMP + dCDP <=> cytidine + dCTP(3-) | intracellular | 2.7.1.48 | FPR_13360 or FPR_27720 | -
ATP:cytidine 5'-phosphotransferase | H(+) + CMP + ADP <=> ATP + cytidine | intracellular | 2.7.1.-, 2.7.1.48, 2.7.1.76 | FPR_13360 or FPR_27720 | -
UTP:cytidine 5'-phosphotransferase | 2 H(+) + UDP + CMP <=> UTP (3-) + cytidine | intracellular | 2.7.1.48 | FPR_13360 or FPR_27720 | -
GTP:cytidine 5'-phosphotransferase | H(+) + cytidine + GTP <=> H(+) + GDP(2-) + CMP | intracellular | 2.7.1.-, 2.7.1.48 | FPR_13360 or FPR_27720 | -
GTP:uridine 5'-phosphotransferase | H(+) + uridine + GTP <=> H(+) + GDP(2-) + UMP(2-) | intracellular | 2.7.1.48 | FPR_13360 or FPR_27720 | -
ATP:uridine 5'-phosphotransferase | H(+) + ADP + UMP(2-) <=> uridine + ATP | intracellular | 2.7.1.48 | FPR_13360 or FPR_27720 | -
UTP:uridine 5'-phosphotransferase | 2 H(+) + UDP + UMP(2-) <=> UTP (3-) + uridine | intracellular | 2.7.1.48 | FPR_13360 or FPR_27720 | -
ITP:uridine 5'-phosphotransferase | 2 H(+) + UMP(2-) + IDP <=> uridine + ITP(3-) | intracellular | 2.7.1.48 | FPR_13360 or FPR_27720 | -
ITP:cytidine 5'-phosphotransferase | 2 H(+) + CMP + IDP <=> cytidine + ITP(3-) | intracellular | 2.7.1.48 | FPR_13360 or FPR_27720 | -
dATP:cytidine 5'-phosphotransferase | H(+) + CMP + dADP <=> dATP + cytidine | intracellular | 2.7.1.48 | FPR_13360 or FPR_27720 | -
dGTP:cytidine 5'-phosphotransferase | 2 H(+) + CMP + dGDP <=> cytidine + dGTP(3-) | intracellular | 2.7.1.48 | FPR_13360 or FPR_27720 | -
dTTP:cytidine 5'-phosphotransferase | 2 H(+) + dTDP + CMP <=> cytidine + dTTP(3-) | intracellular | 2.7.1.48 | FPR_13360 or FPR_27720 | -
dUTP:cytidine 5'-phosphotransferase | 2 H(+) + CMP + dUDP <=> cytidine + dUTP(3-) | intracellular | 2.7.1.48 | FPR_13360 or FPR_27720 | -
Cytidine-5'-monophosphate phosphohydrolase | H2O + CMP <=> cytidine + phosphate | intracellular | 3.1.3.1, 3.1.3.2, 3.1.3.5 | FPR_16530 | -
Cytidine aminohydrolase | H(+) + H2O + cytidine <=> NH4(+) + uridine | intracellular | 3.5.4.5 | FPR_20760 | -
UTP:ammonia ligase (ADP-forming) | 2 H(+) + CTP(3-) + ADP + phosphate <=> UTP (3-) + NH4(+) + ATP | intracellular | 6.3.4.2 | FPR_28980 | -
dCMP aminohydrolase | H(+) + H2O + dCMP(2-) <=> NH4(+) + dUMP | intracellular | 3.5.4.12, 3.5.4.14 | FPR_16430 | -
5,10-methylenetetrahydrofolate,NADPH:dUMP C-methyltransferase | H(+) + (6R)-5,10-methylenetetrahydrofolate + dUMP + NADPH <=> dTMP + NADP(+) + (6S)-5,6,7,8-tetrahydrofolate | intracellular | 2.1.1.148 | FPR_29960 | -
ATP:dTMP phosphotransferase | dTDP + ADP <=> dTMP + ATP | intracellular | 2.7.4.12, 2.7.4.9 | FPR_29970 | -
Thymidylate 5'-phosphohydrolase | H2O + dTMP <=> thymidine + phosphate | intracellular | 3.1.3.35, 3.1.3.5 | FPR_16530 | -
ATP:thymidine 5'-phosphotransferase | H(+) + dTMP + ADP <=> ATP + thymidine | intracellular | 2.7.1.21 | FPR_01990 | -
NADPH:oxidized-thioredoxin oxidoreductase | H(+) + thioredoxin disulfide + NADPH <=> thioredoxin + NADP(+) | intracellular | 1.6.4.5, 1.8.1.9 | FPR_04320 or FPR_10090 | -
2'-Deoxyuridine 5'-diphosphate:oxidized-thioredoxin 2'-oxidoreductase | thioredoxin + UDP <=> thioredoxin disulfide + H2O + dUDP | intracellular | 1.17.4.1 | FPR_04270 or FPR_04280 | -
dUTP:uridine 5'-phosphotransferase | 2 H(+) + dUDP + UMP(2-) <=> uridine + dUTP(3-) | intracellular | 2.7.1.48 | FPR_13360 or FPR_27720 | -
2'-Deoxyuridine 5'-triphosphate:oxydized-thioredoxin 2'-oxidoreductase | thioredoxin disulfide + H2O + dUTP(3-) <=> UTP (3-) + thioredoxin | intracellular | 1.17.4.2 | FPR_00520 | -
2'-Deoxyuridine 5'-triphosphate:oxydized-thioredoxin 2'-oxidoreductase | thioredoxin + CTP(3-) <=> thioredoxin disulfide + H2O + dCTP(3-) | intracellular | 1.17.4.2 | FPR_00520 | -
2'-Deoxycytidine diphosphate:oxidized-thioredoxin 2'-oxidoreductase | thioredoxin + CDP <=> thioredoxin disulfide + H2O + dCDP | intracellular | 1.17.4.1 | FPR_04270 or FPR_04280 | -
ATP:dCMP phosphotransferase | dCDP + ADP <=> dCMP(2-) + ATP | intracellular | 2.7.4.14, 2.7.4.25, 2.7.4.- | FPR_02100 | -
2'-Deoxycytidine 5'-monophosphate phosphohydrolase | H2O + dCMP(2-) <=> 2'-deoxycytidine + phosphate | intracellular | 3.1.3.-, 3.1.3.5 | FPR_16530 | -
Deoxycytidine aminohydrolase | H(+) + H2O + 2'-deoxycytidine <=> NH4(+) + 2'-deoxyuridine | intracellular | 3.5.4.14, 3.5.4.5 | FPR_20760 | -
ATP:deoxyuridine 5'-phosphotransferase | H(+) + dUMP + ADP <=> ATP + 2'-deoxyuridine | intracellular | 2.7.1.21, 2.7.1.76 | FPR_01990 | -
deoxyuridine:orthophosphate 2-deoxy-D-ribosyltransferase | 2'-deoxyuridine + phosphate <=> uracil + 2-deoxy-alpha-D-ribose 1-phosphate(2-) | intracellular | 2.4.2.1, 2.4.2.2, 2.4.2.23, 2.4.2.4 | FPR_06940 or FPR_20750 | -
dCDP nucleotidohydrolase | H2O + dCDP <=> H(+) + dCMP(2-) + phosphate | intracellular | 3.6.1.12, 3.6.1.15, 3.6.1.19, 3.6.1.6, 3.6.1.9 | FPR_02100 | -
UTP:L-glutamine amido-ligase (ADP-forming) | 2 H(+) + CTP(3-) + ADP + L-glutamate + phosphate <=> UTP (3-) + H2O + ATP + L-glutamine zwitterion | intracellular | 6.3.4.2 | FPR_28980 | -
hydrogen-carbonate:L-glutamine amido-ligase (ADP-forming, carbamate-phosphorylating) | H2O + 2 ATP + L-glutamine zwitterion + bicarbonate <=> 2 H(+) + carbamoyl phosphate(2-) + 2 ADP + L-glutamate + phosphate | intracellular | 6.3.5.5 | FPR_16820 or FPR_16830 | -
carbamoyl-phosphate:L-aspartate carbamoyltransferase | H(+) + N-carbamoyl-L-aspartate(2-) + phosphate <=> carbamoyl phosphate(2-) + L-aspartate(1-) | intracellular | 2.1.3.2 | FPR_29910 or FPR_29920 | -
Uridine triphosphate pyrophosphohydrolase | H(+) + diphosphate(3-) + UMP(2-) <=> UTP (3-) + H2O | intracellular | 3.1.3.31, 3.1.4.1, 3.6.1.19, 3.6.1.23, 3.6.1.8, 3.6.1.9 | FPR_03810 | -
dUTP nucleotidohydrolase | H2O + dUTP(3-) <=> H(+) + diphosphate(3-) + dUMP | intracellular | 3.6.1.19, 3.6.1.23 | FPR_21510 or FPR_23560 or FPR_03810 | -
ATP:dUMP phosphotransferase | dUDP + ADP <=> dUMP + ATP | intracellular | 2.7.4.14, 2.7.4.22, 2.7.4.25, 2.7.4.4, 2.7.4.9, 2.7.4.- | FPR_29970 | -
deoxythymidine triphosphate:DNA deoxynucleotidyltransferase (DNA-directed) | diphosphate(3-) + DNA <=> dTTP(3-) + DNA | intracellular | 2.7.7.7 | FPR_04940 or FPR_06720 or FPR_09290 or FPR_28100 or FPR_31080 | -
dTTP:uridine 5'-phosphotransferase | 2 H(+) + dTDP + UMP(2-) <=> uridine + dTTP(3-) | intracellular | 2.7.1.48 | FPR_13360 or FPR_27720 | -
dATP:uridine 5'-phosphotransferase | H(+) + dADP + UMP(2-) <=> dATP + uridine | intracellular | 2.7.1.48 | FPR_13360 or FPR_27720 | -
dGTP:uridine 5'-phosphotransferase | 2 H(+) + dGDP + UMP(2-) <=> uridine + dGTP(3-) | intracellular | 2.7.1.48 | FPR_13360 or FPR_27720 | -
Uridine 5'-monophosphate phosphohydrolase | H2O + UMP(2-) <=> uridine + phosphate | intracellular | 3.1.3.1, 3.1.3.2, 3.1.3.25, 3.1.3.31, 3.1.3.5, 3.1.4.16 | FPR_16530 | -
Cytidine:orthophosphate alpha-D-ribosyltransferase | cytidine + phosphate <=> alpha-D-ribose 1-phosphate(2-) + cytosine | intracellular | 2.4.2.2 | FPR_21760 | -
Cytidine ribohydrolase | H2O + cytidine <=> beta-D-ribose + cytosine | intracellular | 3.2.2.1, 3.2.2.3, 3.2.2.8 | FPR_21760 | -
(S)-dihydroorotate:fumarate oxidoreductase | orotate + succinate(2-) <=> (S)-dihydroorotate + fumarate(2-) | intracellular | 1.3.98.1 | FPR_16800 | -
(S)-dihydroorotate amidohydrolase | H2O + (S)-dihydroorotate <=> H(+) + N-carbamoyl-L-aspartate(2-) | intracellular | 3.5.2.3 | FPR_16760 | -
(S)-dihydroorotate:quinone oxidoreductase | orotate + a quinol <=> a quinone + (S)-dihydroorotate | intracellular | 1.3.5.2 | FPR_16800 | -
(S)-dihydroorotate:NAD+ oxidoreductase | H(+) + NADH(2-) + orotate <=> (S)-dihydroorotate + NAD(+) | intracellular | 1.3.1.14, 1.3.3.2, 1.3.99.11 | FPR_16800 | -
ATP:CMP phosphotransferase | CDP + ADP <=> ATP + CMP | intracellular | 2.7.4.14, 2.7.4.25, 2.7.4.3 | FPR_02100 | -
ATP:pseudouridine 5'-phosphotransferase | H(+) + pseudouridine 5'-phosphate(2-) + ADP <=> ATP + pseudouridine | intracellular | 2.7.1.83 | FPR_25710 | -

Subsystem: Pyrimidine metabolism